Biosynthesis of unsaturated fatty acids in Bacillus pseudofirmus (strain OF4)
Subsystem of Path2Models BMID000000141890, a genome-scale metabolic model of Bacillus pseudofirmus (strain OF4). It holds 9 reactions and 17 genes.
The model assigns no subsystems; reactions are grouped by the KEGG pathway of their KEGG reaction, so a group may be only a fragment of its pathway. Arrows are two-way because the pipeline did not curate directions.

1. R07765, EC 1.3.1.93
   H(+) + NADH(2-) + (2E)-Octadecenoyl-[acp] <=> Octadecanoyl-[acyl-carrier protein] + NAD(+)  (intracellular)
   Genes: BpOF4_01810 or BpOF4_01015

2. R07764, EC 4.2.1.134
   H2O + (2E)-Octadecenoyl-[acp] <=> 3-Hydroxyoctadecanoyl-[acp]  (intracellular)
   Genes: BpOF4_06740

3. R07763, EC 1.1.1.100
   H(+) + 3-Oxostearoyl-[acp] + NADPH <=> 3-Hydroxyoctadecanoyl-[acp] + NADP(+)  (intracellular)
   Genes: BpOF4_00355 or BpOF4_02390 or BpOF4_03465 or BpOF4_10840 or BpOF4_12445 or BpOF4_16105 or BpOF4_19620

4. R07759, EC 1.1.1.-, 1.1.1.211, 1.1.1.330
   H(+) + 3-oxooctadecanoyl-CoA(4-) + NADPH <=> 3-hydroxyoctadecanoyl-CoA(4-) + NADP(+)  (intracellular)
   Genes: BpOF4_00355 or BpOF4_02390 or BpOF4_03465 or BpOF4_10840 or BpOF4_12445 or BpOF4_16105 or BpOF4_19620

5. R07760, EC 4.2.1.-, 4.2.1.134, 4.2.1.17, 4.2.1.74
   H2O + trans-2-octadecenoyl-CoA(4-) <=> 3-hydroxyoctadecanoyl-CoA(4-)  (intracellular)

6. R07762, EC 2.3.1.179, 2.3.1.199, 2.3.1.41
   CO(2) + 3-Oxostearoyl-[acp] + holo-[acyl-carrier protein] <=> carboxyacetyl-[acyl-carrier protein] + palmitoyl-[acyl-carrier protein]  (intracellular)
   Genes: BpOF4_02085

7. Palmitoyl-CoA hydrolase, EC 3.1.2.2, 3.1.2.22
   H2O + palmitoyl-CoA <=> H(+) + palmitate + CoA  (intracellular)
   Genes: BpOF4_03170 or BpOF4_03175 or BpOF4_13530 or BpOF4_17655 or MetaCyc_GJI9_2320_MONOMER

8. Stearoyl-CoA hydrolase, EC 3.1.2.2, 3.1.2.20
   H2O + stearoyl-CoA(4-) <=> H(+) + CoA + stearate  (intracellular)

9. steroyl-CoA,hydrogen-donor:oxygen oxidoreductase, EC 1.14.19.1
   2 H(+) + 2 ferrocytochrome b5 + stearoyl-CoA(4-) + dioxygen <=> 2 ferricytochrome b5 + 2 H2O + oleoyl-CoA(4-)  (intracellular)
   Genes: MetaCyc_GJI9_457_MONOMER